Lysine degradation - Shewanella sp. WE21
KEGG pathway shew00310
Organism: Shewanella sp. WE21 (Prokaryotes > Bacteria > other Gammaproteobacteria > Shewanella)
The steps and any description are KEGG's general ones. This genome's genes are matched to them by orthology.
Class: Metabolism > Amino acid metabolism

## Reactions
* 5-Aminopentanoate <=> 5-Oxopentanoate. 5-Aminopentanoate + 2-Oxoglutarate <=> 5-Oxopentanoate + L-Glutamate (R02274, EC 2.6.1.48). Catalysed by 4-aminobutyrate aminotransferase / (S)-3-amino-2-methylpropionate transaminase / 5-aminovalerate transaminase: CKQ84_01925.
* 5-Oxopentanoate <=> Glutarate. 5-Oxopentanoate + NAD+ + H2O <=> Glutarate + NADH + H+ (R02401, EC 1.2.1.20). Catalysed by succinate-semialdehyde dehydrogenase / glutarate-semialdehyde dehydrogenase: CKQ84_01930, CKQ84_12990.
* Crotonoyl-CoA => (S)-3-Hydroxybutanoyl-CoA. (S)-3-Hydroxybutanoyl-CoA <=> Crotonoyl-CoA + H2O (R03026, EC 4.2.1.17). Catalysed by 3-hydroxyacyl-CoA dehydrogenase / enoyl-CoA hydratase / 3-hydroxybutyryl-CoA epimerase: fadJ (CKQ84_16500); 3-hydroxyacyl-CoA dehydrogenase / enoyl-CoA hydratase / 3-hydroxybutyryl-CoA epimerase / enoyl-CoA isomerase: fadB (CKQ84_07825).
* (S)-3-Hydroxybutanoyl-CoA <=> Acetoacetyl-CoA. (S)-3-Hydroxybutanoyl-CoA + NAD+ <=> Acetoacetyl-CoA + NADH + H+ (R01975, EC 1.1.1.35). Catalysed by 3-hydroxyacyl-CoA dehydrogenase / enoyl-CoA hydratase / 3-hydroxybutyryl-CoA epimerase: fadJ; 3-hydroxyacyl-CoA dehydrogenase / enoyl-CoA hydratase / 3-hydroxybutyryl-CoA epimerase / enoyl-CoA isomerase: fadB.
* Acetoacetyl-CoA => Acetyl-CoA. 2 Acetyl-CoA <=> CoA + Acetoacetyl-CoA (R00238, EC 2.3.1.9). Catalysed by acetyl-CoA C-acetyltransferase: CKQ84_00285.
* [Dihydrolipoyllysine-residue succinyltransferase] S-glutaryldihydrolipoyllysine => Glutaryl-CoA. Glutaryl-CoA + Enzyme N6-(dihydrolipoyl)lysine <=> CoA + [Dihydrolipoyllysine-residue succinyltransferase] S-glutaryldihydrolipoyllysine (R02571, EC 2.3.1.61). Catalysed by 2-oxoglutarate dehydrogenase E2 component (dihydrolipoamide succinyltransferase): CKQ84_21425.
* Enzyme N6-(dihydrolipoyl)lysine => Enzyme N6-(lipoyl)lysine. Enzyme N6-(dihydrolipoyl)lysine + NAD+ <=> Enzyme N6-(lipoyl)lysine + NADH + H+ (R07618, EC 1.8.1.4). Catalysed by dihydrolipoyl dehydrogenase: lpdA (CKQ84_05350).
